Fructose and mannose metabolism in Listeria monocytogenes serotype 1/2a str. 10-1046
Subsystem of 1196189.3 (emmamglass/PATHGENN), a genome-scale metabolic model of Listeria monocytogenes serotype 1/2a str. 10-1046. It holds 17 reactions and 66 genes.
The model file names no subsystems; reactions are grouped by the subsystem or pathway that their identifiers have in BiGG, VMH, KEGG or MetaCyc, so a group may be only a fragment of its pathway.
The model names genes by KEGG entries, such as cpat:CLPA_c07400. These are probably homologs, not this organism's own genes.

1. beta-D-Fructan fructohydrolase (rxn15088_c), EC 3.2.1.80
   Levan + H2O <=> D-Fructose  (cytosol)
   Genes: cpat:CLPA_c07400 or lmal:LM596_10215 or lpap:LBPC_0342 or lca:LSEI_0564

2. D-Glucitol:NAD+ 2-oxidoreductase (rxn00634_c), EC 1.1.1.124, 1.1.1.138, 1.1.1.14
   NAD + Sorbitol <=> NADH + H+ + D-Fructose  (cytosol)
   Genes: lmn:LM5578_0529 or lmo:lmo2663 or lmn:LM5578_0196

3. Protein-N(pai)-phosphohistidine:sugar N(pai)-phosphotransferase (rxn06348_c), EC 2.7.1.69
   D-Fructose + Protein N-pros-phosphohistidine <=> D-fructose-1-phosphate + Protein histidine  (cytosol)
   Genes: lmn:LM5578_0126 or lmn:LM5578_0459 or lmn:LM5578_2533 or lmn:LM5578_0392 or lmn:LM5578_0432 or lmo:lmo0399 or lmo:lmo0631 or lmn:LM5578_0461 or lmo:lmo0358 or lmn:LM5578_2340 or lmo:lmo2136 or lmo:lmo0400 or tit:Thit_2024 or lmo:lmo0427 or lmn:LM5578_2338 or gwc:GWCH70_3394

4. D-Fructose 1-phosphate D-glyceraldehyde-3-phosphate-lyase (rxn38459_c), EC 4.1.2.13
   D-fructose-1-phosphate <=> D-Glyceraldehyde + Glycerone-phosphate  (cytosol)
   Genes: lmn:LM5578_0394 or lmo:lmo2133 or lmo:lmo2134

5. L-Fuculose-1-Phosphate Lactaldehyde-Lyase (rxn31851_c), EC 4.1.2.17
   L-Fuculose1-phosphate <=> L-Lactaldehyde + Glycerone-phosphate  (cytosol)
   Genes: lmn:LM5578_2296

6. L-Rhamnulose-1-phosphate lactaldehyde-lyase (rxn01621_c), EC 4.1.2.19
   L-Rhamnulose 1-phosphate <=> Glycerone-phosphate + L-Lactaldehyde  (cytosol)
   Genes: lmn:LM5578_0011

7. Fructose-1-Phosphate Kinase (rxn30019_c), EC 2.7.1.56
   ATP + D-fructose-1-phosphate <=> ADP + H+ + D-fructose-1,6-bisphosphate  (cytosol)
   Genes: lmn:LM5578_2534 or lmn:LM5578_2297

8. Protein-N(pai)-phosphohistidine:sugar N(pai)-phosphotransferase (rxn06983_c), EC 2.7.1.69
   Sorbitol + Protein N-pros-phosphohistidine <=> D-mannitol-1-phosphate + Protein histidine  (cytosol)
   Genes: lmo:lmo0544 or lmo:lmo0542 or lmo:lmo0543

9. Protein-N(pai)-phosphohistidine:sugar N(pai)-phosphotransferase (rxn15351_c), EC 2.7.1.69
   beta-D-Mannose + Protein N-pros-phosphohistidine <=> D-mannose-6-phosphate + Protein histidine  (cytosol)
   Genes: lmo:lmo0096 or lmo:lmo0097 or lje:BUE77_05605 or lmn:LM5578_2199 or lmo:lmo0098 or stea:C0679_01790 or lmo:lmo0023 or lmo:lmo0782 or bcir:C2I06_15495 or lmn:LM5578_2998 or brb:EH207_09350 or lmn:LM5578_3001 or lzh:D1B17_12095 or bcl:ABC4073 or lmo:lmo0784 or lmo:lmo0781

10. D-Mannose 6-phosphate 1,6-phosphomutase (rxn32754_c), EC 5.4.2.8
   D-Mannose1-phosphate <=> D-mannose-6-phosphate  (cytosol)
   Genes: lmom:IJ09_06005 or lmf:LMOf2365_1901

11. D-mannose-6-phosphate aldose-ketose-isomerase (rxn32684_c), EC 5.3.1.8
   D-mannose-6-phosphate <=> 6-O-phosphonato-beta-D-fructofuranose  (cytosol)
   Genes: obt:OPIT5_14900 or lmn:LM5578_2313

12. ATP:D-fructose 6-phosphotransferase (rxn32658_c), EC 2.7.1.1, 2.7.1.4
   ATP + D-Fructose <=> ADP + H+ + 6-O-phosphonato-beta-D-fructofuranose  (cytosol)
   Genes: lmo:lmo0813

13. Protein-N(pai)-phosphohistidine:sugar N(pai)-phosphotransferase (rxn06224_c), EC 2.7.1.69
   D-Mannitol + Protein N-pros-phosphohistidine <=> 1-O-phosphonato-D-mannitol + Protein histidine  (cytosol)
   Genes: dat:HRM2_08670 or lmo:lmo2797 or lmo:lmo2799

14. L-Rhamnose ketol-isomerase (rxn15338_c), EC 5.3.1.14
   alpha-L-Rhamnose <=> L-Rhamnulose  (cytosol)
   Genes: lmn:LM5578_0010

15. ATP:L-rhamnulose 1-phosphotransferase (rxn02161_c), EC 2.7.1.5
   ATP + L-Rhamnulose <=> L-Rhamnulose 1-phosphate + ADP + H+  (cytosol)
   Genes: lmn:LM5578_0009

16. D-Allose-6-Phosphate Aldose-Ketose-Isomerase (rxn08113_c), EC 5.3.1.-
   D-Allose 6-phosphate <=> Allulose 6-phosphate  (cytosol)
   Genes: lmn:LM5578_0816 or lmn:LM5578_0521 or lmom:IJ09_11365 or lmo:lmo0345 or twi:Thewi_0157 or lmo:lmo2662

17. Mannose-1-Phosphate Guanylyltransferase (rxn33633_c), EC 2.7.7.13
   GTP + D-Mannose1-phosphate => GDP-mannose + PPi  (cytosol)
   Genes: ful:C4N20_04100

Genes: cpat:CLPA_c07400, lmal:LM596_10215, lpap:LBPC_0342, lca:LSEI_0564, lmo:lmo0544, lmo:lmo0542, lmo:lmo0543, lmn:LM5578_0394, lmo:lmo2133, lmo:lmo2134, lmn:LM5578_0010, lmn:LM5578_0529, lmo:lmo2663, lmn:LM5578_0196, lmom:IJ09_06005, lmf:LMOf2365_1901, lmo:lmo0096, lmo:lmo0097, lje:BUE77_05605, lmn:LM5578_2199, lmo:lmo0098, stea:C0679_01790, lmo:lmo0023, lmo:lmo0782, bcir:C2I06_15495, lmn:LM5578_2998, brb:EH207_09350, lmn:LM5578_3001, lzh:D1B17_12095, bcl:ABC4073, lmo:lmo0784, lmo:lmo0781, lmn:LM5578_0126, lmn:LM5578_0459, lmn:LM5578_2533, lmn:LM5578_0392, lmn:LM5578_0432, lmo:lmo0399, lmo:lmo0631, lmn:LM5578_0461, lmo:lmo0358, lmn:LM5578_2340, lmo:lmo2136, lmo:lmo0400, tit:Thit_2024, lmo:lmo0427, lmn:LM5578_2338, gwc:GWCH70_3394, obt:OPIT5_14900, lmn:LM5578_2313, lmn:LM5578_2534, lmn:LM5578_2297, lmn:LM5578_0816, lmn:LM5578_0521, lmom:IJ09_11365, lmo:lmo0345, twi:Thewi_0157, lmo:lmo2662, lmn:LM5578_2296, dat:HRM2_08670, lmo:lmo2797, lmo:lmo2799, lmn:LM5578_0009, lmn:LM5578_0011, ful:C4N20_04100, lmo:lmo0813